# Nitrogen cycle - Arcobacter acticola
KEGG pathway paco01310
Organism: Arcobacter acticola (Prokaryotes > Bacteria > Campylobacterota > Arcobacter)
Projected from a reference pathway through KEGG orthologs, so not all of it need apply to this organism.
Class: Pathway map

[Denitrification, nitrate => nitrogen (module M00529, complete in this genome)]
1) Nitrate => Nitrite. Nitrite + Acceptor + H2O <=> Nitrate + Reduced acceptor (R00798, EC 1.7.99.-). Catalysed by nitrate reductase (cytochrome): napA (AACT_0543); nitrate reductase (cytochrome), electron transfer subunit: napB (AACT_0540).
- Alternative to step 1: Nitrate => Nitrite. 2 Ferrocytochrome + Nitrate <=> 2 Ferricytochrome + Nitrite + H2O (R03071, EC 1.9.6.1). Catalysed by nitrate reductase (cytochrome): napA.
2) Nitrite => Nitric oxide. Nitric oxide + H2O + Ferricytochrome c <=> Nitrite + Ferrocytochrome c + H+ (R00783, EC 1.7.2.1). Catalysed by nitrite reductase (NO-forming) / hydroxylamine reductase: AACT_0557. Alternatively: Nitric oxide + H2O + Oxidized azurin <=> Nitrite + Reduced azurin + H+ (R00785, EC 1.7.2.1). Catalysed by nitrite reductase (NO-forming) / hydroxylamine reductase: AACT_0557.
3) Nitric oxide => Nitrous oxide. 2 Nitric oxide + 2 Ferrocytochrome c + 2 H+ <=> Nitrous oxide + 2 Ferricytochrome c + H2O (R00294, EC 1.7.2.5). Catalysed by nitric oxide reductase subunit C: AACT_0560; nitric oxide reductase subunit B: AACT_0559.
4) Nitrous oxide => Nitrogen. Nitrogen + 2 Ferricytochrome c + H2O <=> Nitrous oxide + 2 Ferrocytochrome c + 2 H+ (R02804, EC 1.7.2.4). Catalysed by nitrous-oxide reductase: nosZ (AACT_2168).

[Further reactions]
- Nitrogen => Ammonia. 16 ATP + Nitrogen + 8 Reduced ferredoxin + 8 H+ + 16 H2O <=> 16 Orthophosphate + 16 ADP + 8 Oxidized ferredoxin + 2 Ammonia + Hydrogen (R05185, EC 1.18.6.1). Catalysed by nitrogenase molybdenum-iron protein alpha chain: nifD (AACT_0025); nitrogenase iron protein NifH: nifH (AACT_0027); nitrogenase molybdenum-iron protein beta chain: nifK (AACT_0024).
- Nitrite => Ammonia. Ammonia + 2 H2O + 6 Oxidized ferredoxin <=> Nitrite + 6 Reduced ferredoxin + 6 H+ (R00790, EC 1.7.7.1). Catalysed by ferredoxin-nitrite reductase: AACT_0422.

[Modules complete in this genome]
- Denitrification, nitrate => nitrogen (M00529)
- Nitrogen fixation, nitrogen => ammonia (M00175)
